Cardiolipin Biosynthesis CL(i-14:0/i-15:0/a-21:0/a-21:0)[rac] (PW538702)

Organism: Mus musculus
Category: Metabolic
Propagated by homology from PW450030

Summary
Cardiolipin (CL) is an important component of the inner mitochondrial membrane where it constitutes about 20% of the total lipid composition. It is essential for the optimal function of numerous enzymes that are involved in mitochondrial energy metabolism (Wikipedia). Cardiolipin biosynthesis occurs mainly in the mitochondria, but there also exists an alternative synthesis route for CDP-diacylglycerol that takes place in the endoplasmic reticulum. This second route may supplement this pathway. All membrane-localized enzymes are coloured dark green in the image. First, dihydroxyacetone phosphate (or glycerone phosphate) from glycolysis is used by the cytosolic enzyme glycerol-3-phosphate dehydrogenase [NAD(+)] to synthesize sn-glycerol 3-phosphate. Second, the mitochondrial outer membrane enzyme glycerol-3-phosphate acyltransferase esterifies an acyl-group to the sn-1 position of sn-glycerol 3-phosphate to form 1-acyl-sn-glycerol 3-phosphate (lysophosphatidic acid or LPA). Third, the enzyme 1-acyl-sn-glycerol-3-phosphate acyltransferase converts LPA into phosphatidic acid (PA or 1,2-diacyl-sn-glycerol 3-phosphate) by esterifying an acyl-group to the sn-2 position of the glycerol backbone. PA is then transferred to the inner mitochondrial membrane to continue cardiolipin synthesis. Fourth, magnesium-dependent phosphatidate cytidylyltransferase catalyzes the conversion of PA into CDP-diacylglycerol. Fifth, CDP-diacylglycerol--glycerol-3-phosphate 3-phosphatidyltransferase synthesizes phosphatidylglycerophosphate (PGP). Sixth, phosphatidylglycerophosphatase and protein-tyrosine phosphatase dephosphorylates PGP to form phosphatidylglycerol (PG). Last, cardiolipin synthase catalyzes the synthesis of cardiolipin by transferring a phosphatidyl group from a second CDP-diacylglycerol to PG. It requires a divalent metal cation cofactor.

Reactions among these elements
1. Dihydroxyacetone phosphate + NADH => Glycerol 3-phosphate + NAD; enzyme: Glycerol-3-phosphate dehydrogenase [NAD(+)], cytoplasmic (Gpd1)
2. Isotetradecanoyl-CoA + Glycerol 3-phosphate => Coenzyme A + LysoPA(i-14:0/0:0); enzyme: Glycerol-3-phosphate acyltransferase
3. LysoPA(i-14:0/0:0) + Isopentadecanoyl-CoA => PA(i-14:0/i-15:0) + Coenzyme A; enzyme: 1-Acyl-sn-glycerol-3-phosphate acyltransferase epsilon
4. Cytidine triphosphate + PA(i-14:0/i-15:0) => Pyrophosphate + CDP-DG(i-14:0/i-15:0); enzyme: Phosphatidate cytidylyltransferase 2
5. CDP-DG(i-14:0/i-15:0) + Glycerol 3-phosphate => PGP(i-14:0/i-15:0) + Cytidine monophosphate; enzyme: CDP-diacylglycerol--glycerol-3-phosphate 3-phosphatidyltransferase, mitochondrial

Proteins
Glycerol-3-phosphate dehydrogenase [NAD(+)], cytoplasmic (Gpd1, P13707); Glycerol-3-phosphate dehydrogenase [NAD(+)], cytoplasmic (Gpd1, Q5DTS5); 1-Acyl-sn-glycerol-3-phosphate acyltransferase epsilon (Agpat5, Q9D1E8); 1-acyl-sn-glycerol-3-phosphate acyltransferase epsilon (Agpat5, Q8CGN6); Phosphatidate cytidylyltransferase 2 (Cds2, Q99L43); Phosphatidate cytidylyltransferase 2 (Cds2, Q6NSU1); CDP-diacylglycerol--glycerol-3-phosphate 3-phosphatidyltransferase, mitochondrial (Pgs1, Q8BHF7); CDP-diacylglycerol--glycerol-3-phosphate 3-phosphatidyltransferase, mitochondrial (Pgs1, Q8R4R7); Phosphatidylglycerophosphatase and protein-tyrosine phosphatase 1 (Ptpmt1, Q66GT5); Phosphatidylglycerophosphatase and protein-tyrosine phosphatase 1 (Ptpmt1, Q9D622); Glycerol-3-phosphate acyltransferase; Cardiolipin synthase

Genes in the diagram
Gpam, Crls1

Metabolites
CDP-DG(a-21:0/a-21:0); CDP-DG(i-14:0/i-15:0); Coenzyme A; Cytidine monophosphate; Cytidine triphosphate; Dihydroxyacetone phosphate; Glycerol 3-phosphate; Hydrogen Ion; Isopentadecanoyl-CoA; Isotetradecanoyl-CoA; LysoPA(i-14:0/0:0); NAD; NADH; PA(i-14:0/i-15:0); PG(16:0/16:0); PGP(i-14:0/i-15:0); Phosphate; Pyrophosphate; Water